262 (emmaatlls/git_repository_emma): Transport, Outer Membrane Porin
Organism: an organism or community that the file does not name
89 reactions and 6 genes.
The model file names no subsystems; reactions are grouped by the subsystem or pathway that their identifiers have in BiGG, VMH, KEGG or MetaCyc, so a group may be only a fragment of its pathway.

reaction | equation | compartment | EC | gene rule | PMID
ACtex: Acetate transport via diffusion (extracellular to periplasm) | Acetate [extracellular space] ⇌ Acetate [periplasm] | several | - | HEJEAJ_01355 | -
BUTtex: Butyrate transport via diffusion (extracellular to periplasm) | Butyrate (n-C4:0) [extracellular space] ⇌ Butyrate (n-C4:0) [periplasm] | several | - | HEJEAJ_01355 | -
CA2tex: Calcium (Ca+2) transport via diffusion (extracellular to periplasm) | Calcium [extracellular space] ⇌ Calcium [periplasm] | several | 3.6.3.8 | HEJEAJ_01355 | -
CD2tex: Cadmium (Cd+2) transport via diffusion (extracellular to periplasm) | Cadmium [extracellular space] ⇌ Cadmium [periplasm] | several | - | HEJEAJ_01355 | -
CLtex: Chloride (Cl-1) transport via diffusion (extracellular to periplasm) | Chloride [extracellular space] ⇌ Chloride [periplasm] | several | - | HEJEAJ_01355 | -
CO2tex: CO2 transport via diffusion (extracellular to periplasm) | CO2 [extracellular space] ⇌ CO2 [periplasm] | several | - | HEJEAJ_01355 (can also be spontaneous) | -
COBALT2tex: Cobalt (Co+2) transport via diffusion (extracellular to periplasm) | Co2+ [extracellular space] ⇌ Co2+ [periplasm] | several | - | HEJEAJ_01355 | -
CU2tex: Copper (Cu+2) transport via diffusion (extracellular to periplasm) | Copper [extracellular space] ⇌ Copper [periplasm] | several | - | HEJEAJ_01355 | -
DCAtex: Decanoate transport via diffusion (extracellular to periplasm) | Decanoate (n-C10:0) [extracellular space] ⇌ Decanoate (n-C10:0) [periplasm] | several | - | HEJEAJ_03515 | -
ETOHtex: Ethanol transport via diffusion (extracellular to periplasm) | Ethanol [extracellular space] ⇌ Ethanol [periplasm] | several | - | HEJEAJ_01355 | -
FE2tex: Iron (II) transport via diffusion (extracellular to periplasm) | Fe2+ [extracellular space] ⇌ Fe2+ [periplasm] | several | - | HEJEAJ_01355 or HEJEAJ_02314 | -
FE3tex: Iron (III) transport via diffusion (extracellular to periplasm) | Iron (Fe3+) [extracellular space] ⇌ Iron (Fe3+) [periplasm] | several | - | HEJEAJ_01355 | -
FORtex: Formate transport via diffusion (extracellular to periplasm) | Formate [extracellular space] ⇌ Formate [periplasm] | several | - | HEJEAJ_01355 | -
GALURtex: D-galacturonate transport via diffusion (extracellular to periplasm) | D-Galacturonate [extracellular space] ⇌ D-Galacturonate [periplasm] | several | - | HEJEAJ_01355 | -
GLCURtex: D-glucuronat transport via diffusion (extracellular to periplasm) | D-Glucuronate [extracellular space] ⇌ D-Glucuronate [periplasm] | several | - | HEJEAJ_01355 | -
GLYCtex: Glycerol transport via diffusion (extracellular to periplasm) | Glycerol [extracellular space] ⇌ Glycerol [periplasm] | several | - | HEJEAJ_01355 | -
H2O2tex: Hydrogen peroxide transport via diffusion (external) | Hydrogen peroxide [extracellular space] ⇌ Hydrogen peroxide [periplasm] | several | - | none (spontaneous) | -
H2Otex: H2O transport via diffusion (extracellular to periplasm) | H2O [extracellular space] ⇌ H2O [periplasm] | several | - | HEJEAJ_00113 or HEJEAJ_01355 or HEJEAJ_02241 (can also be spontaneous) | -
H2tex: Hydrogen transport via diffusion (extracellular to periplasm) | Hydrogen [extracellular space] ⇌ Hydrogen [periplasm] | several | - | HEJEAJ_01355 | -
HXAtex: Hexanoate transport via diffusion (extracellular to periplasm) | Hexanoate (n-C6:0) [extracellular space] ⇌ Hexanoate (n-C6:0) [periplasm] | several | - | HEJEAJ_03515 | -
HYXNtex: Hypoxanthine transport via diffusion (extracellular to periplasm) | Hypoxanthine [extracellular space] ⇌ Hypoxanthine [periplasm] | several | - | HEJEAJ_01355 | -
Htex: Proton transport via diffusion (extracellular to periplasm) | H+ [extracellular space] ⇌ H+ [periplasm] | several | - | HEJEAJ_01355 | -
ILEtex: L-isoleucine transport via diffusion (extracellular to periplasm) | L-Isoleucine [extracellular space] ⇌ L-Isoleucine [periplasm] | several | - | HEJEAJ_01355 | -
Ktex: Potassium transport via diffusion (extracellular to periplasm) | Potassium [extracellular space] ⇌ Potassium [periplasm] | several | - | HEJEAJ_01355 | -
LEUtex: L-leucine transport via diffusion (extracellular to periplasm) | L-Leucine [extracellular space] ⇌ L-Leucine [periplasm] | several | - | HEJEAJ_01355 | -
LYStex: L-lysine transport via diffusion (extracellular to periplasm) | L-Lysine [extracellular space] ⇌ L-Lysine [periplasm] | several | - | HEJEAJ_01355 | -
MEOHtex: Methanol transport via diffusion (extracellular to periplasm) | Methanol [extracellular space] ⇌ Methanol [periplasm] | several | - | HEJEAJ_01355 (can also be spontaneous) | -
MG2tex: Magnesium (Mg+2) transport via diffusion (extracellular to periplasm) | Magnesium [extracellular space] ⇌ Magnesium [periplasm] | several | - | HEJEAJ_01355 | -
MNtex: Manganese (Mn+2) transport via diffusion (extracellular to periplasm) | Manganese [extracellular space] ⇌ Manganese [periplasm] | several | - | HEJEAJ_01355 | -
MOBDtex: Molybdate transport via diffusion (extracellular to periplasm) | Molybdate [extracellular space] ⇌ Molybdate [periplasm] | several | - | HEJEAJ_01355 | -
MSO3tex: Methanesulfonate transport via diffusion (extracellular to periplasm) | Methanesulfonate [extracellular space] ⇌ Methanesulfonate [periplasm] | several | - | HEJEAJ_01355 | -
NAtex: Sodium transport via diffusion (extracellular to periplasm) | Sodium [extracellular space] ⇌ Sodium [periplasm] | several | - | HEJEAJ_01355 | -
NH4tex: Ammonia transport via diffusion (extracellular to periplasm) | Ammonium [extracellular space] ⇌ Ammonium [periplasm] | several | - | HEJEAJ_01355 (can also be spontaneous) | -
NI2tex: Nickel transport via diffusion (extracellular to periplasm) | Nickel [extracellular space] ⇌ Nickel [periplasm] | several | - | HEJEAJ_01355 | -
NO2tex: Nitrite transport via diffusion (extracellular to periplasm) | Nitrite [extracellular space] ⇌ Nitrite [periplasm] | several | - | HEJEAJ_01355 | -
NO3tex: Nitrate transport via diffusion (extracellular to periplasm) | Nitrate [extracellular space] ⇌ Nitrate [periplasm] | several | - | HEJEAJ_01355 | -
O2tex: Oxygen transport via diffusion (extracellular to periplasm) | O2 [extracellular space] ⇌ O2 [periplasm] | several | - | none (spontaneous) | -
OCTAtex: Octanoate transport via diffusion (extracellular to periplasm) | Octanoate (n-C8:0) [extracellular space] ⇌ Octanoate (n-C8:0) [periplasm] | several | - | HEJEAJ_03515 | -
PItex: Phosphate transport via diffusion (extracellular to periplasm) | Phosphate [extracellular space] ⇌ Phosphate [periplasm] | several | - | HEJEAJ_01355 or HEJEAJ_02236 | -
PPAtex: Propionate transport via diffusion | Propionate (n-C3:0) [extracellular space] ⇌ Propionate (n-C3:0) [periplasm] | several | - | HEJEAJ_01355 | -
PYRtex: Pyruvate transport via diffusion (extracellular to periplasm) | Pyruvate [extracellular space] ⇌ Pyruvate [periplasm] | several | - | HEJEAJ_01355 | -
SO3tex: Sulfite transport via diffusion (extracellular to periplasm) | Sulfite [extracellular space] ⇌ Sulfite [periplasm] | several | - | HEJEAJ_01355 | -
SO4tex: Sulfate transport via diffusion (extracellular to periplasm) | Sulfate [extracellular space] ⇌ Sulfate [periplasm] | several | - | HEJEAJ_01355 | -
TAURtex: Taurine transport via diffusion (extracellular to periplasm) | Taurine [extracellular space] ⇌ Taurine [periplasm] | several | - | HEJEAJ_01355 | -
TSULtex: Thiosulfate transport via diffusion (extracellular to periplasm) | Thiosulfate [extracellular space] ⇌ Thiosulfate [periplasm] | several | - | HEJEAJ_01355 | -
VALtex: L-valine transport via diffusion (extracellular to periplasm) | L-Valine [extracellular space] ⇌ L-Valine [periplasm] | several | - | HEJEAJ_01355 | -
Zn2tex: Zinc (Zn+2) transport via diffusion (extracellular to periplasm) | Zinc [extracellular space] ⇌ Zinc [periplasm] | several | - | HEJEAJ_01355 | -
Boundary reactions, extracellular space, both ways: 3 AMP; 3 CMP; L-alanine-D-glutamate-meso-2,6-diaminoheptanedioate-D-alanine; 4 Hydroxyphenylacetic acid C8H8O3; N-Acetyl-D-glucosamine; Agmatine; 2-Oxoglutarate; L-Alanine; L-Arabinose; L-Aspartate; Cys Gly; Choline; Cellobiose; Chloramphenicol; L-Cysteine; Cytidine; D Arabinose; Doxorubicin; Formaldehyde; D-Fructose; Fusidic acid; Sn-Glycero-3-phosphocholine; Glycerophosphoglycerol; Glycine betaine; Glycerol 2-phosphate; Glycerol 3-phosphate; Guanosine; Reduced glutathione; L-Homoserine; Indole; L-alanine-L-glutamate; Melibiose; L-Methionine; L-Proline; D-Ribose; Selenate; Shikimate; Succinate; Sucrose; L-Threonine; Tetracycline; Urea.